Pathway: 2-Oxocarboxylic acid metabolism - Halotia branconii
KEGG pathway hbq01210
Organism: Halotia branconii (Prokaryotes > Bacteria > Cyanobacteriota > Halotia)
Derived from the reference map by orthology, which does not show that the pathway is active here.
Class: Pathway map

2-Oxocarboxylic acids, also called 2-oxo acids and alpha-keto acids, are the most elementary set of metabolites that includes pyruvate (2-oxopropanoate), 2-oxobutanoate, oxaloacetate (2-oxosuccinate) and 2-oxoglutarate. This diagram illustrates the architecture of chain extension and modification reaction modules for 2-oxocarboxylic acids. The chain extension module RM001 is a tricarboxylic pathway where acetyl-CoA derived carbon is used to extend the chain length by one. The chain modification modules RM002 (including RM032) and RM033, together with a reductive amination step (RC00006 or RC00036), generate basic and branched-chain amino acids, respectively. The modification module RM030 is used in the biosynthesis of glucosinolates, a class of plant secondary metabolites, for conversion to oxime followed by addition of thio-glucose moiety. Furthermore, the chain extension from 2-oxoadipate to 2-oxosuberate is followed by coenzyme B biosynthesis in methonogenic archaea.

## Citrate cycle, first carbon oxidation, oxaloacetate => 2-oxoglutarate (module M00010, complete in this genome)
1) Oxaloacetate + Acetyl-CoA => Citrate. Citrate + CoA <=> Acetyl-CoA + H2O + Oxaloacetate (R00351, EC 2.3.3.5). Catalysed by 2-methylcitrate synthase: QI031_12255.
2) Citrate => Isocitrate. Citrate <=> cis-Aconitate + H2O (R01325, EC 4.2.1.3). Catalysed by aconitate hydratase 2 / 2-methylisocitrate dehydratase: acnB (QI031_20215). Then: Isocitrate <=> cis-Aconitate + H2O (R01900, EC 4.2.1.3). Catalysed by aconitate hydratase 2 / 2-methylisocitrate dehydratase: acnB. Alternatively: Citrate <=> Isocitrate (R01324, EC 4.2.1.3). Catalysed by aconitate hydratase 2 / 2-methylisocitrate dehydratase: acnB.
3) Isocitrate => 2-Oxoglutarate. Isocitrate + NADP+ <=> Oxalosuccinate + NADPH + H+ (R01899, EC 1.1.1.42). Catalysed by isocitrate dehydrogenase: QI031_27105. Then: Oxalosuccinate <=> 2-Oxoglutarate + CO2 (R00268, EC 1.1.1.42). Catalysed by isocitrate dehydrogenase: QI031_27105. Alternatively: Isocitrate + NADP+ <=> 2-Oxoglutarate + CO2 + NADPH + H+ (R00267, EC 1.1.1.42). Catalysed by isocitrate dehydrogenase: QI031_27105.

## Ornithine biosynthesis, glutamate => ornithine (module M00028, complete in this genome)
1) L-Glutamate => N-Acetyl-L-glutamate. Acetyl-CoA + L-Glutamate <=> CoA + N-Acetyl-L-glutamate (R00259, EC 2.3.1.1). Catalysed by amino-acid N-acetyltransferase: QI031_15965; glutamate N-acetyltransferase / amino-acid N-acetyltransferase: argJ (QI031_04520).
2) N-Acetyl-L-glutamate => N-Acetyl-L-glutamate 5-phosphate. ATP + N-Acetyl-L-glutamate <=> ADP + N-Acetyl-L-glutamate 5-phosphate (R02649, EC 2.7.2.8). Catalysed by acetylglutamate kinase: argB (QI031_01595).
3) N-Acetyl-L-glutamate 5-phosphate => N-Acetyl-L-glutamate 5-semialdehyde. N-Acetyl-L-glutamate 5-semialdehyde + Orthophosphate + NADP+ <=> N-Acetyl-L-glutamate 5-phosphate + NADPH + H+ (R03443, EC 1.2.1.38). Catalysed by N-acetyl-gamma-glutamyl-phosphate reductase: argC (QI031_09815), argC (QI031_24115).
4) N-Acetyl-L-glutamate 5-semialdehyde => N-Acetylornithine. N-Acetylornithine + 2-Oxoglutarate <=> N-Acetyl-L-glutamate 5-semialdehyde + L-Glutamate (R02283, EC 2.6.1.11). Catalysed by acetylornithine/N-succinyldiaminopimelate aminotransferase: QI031_05320.
5) N-Acetylornithine => L-Ornithine. N-Acetylornithine + L-Glutamate <=> L-Ornithine + N-Acetyl-L-glutamate (R02282, EC 2.3.1.35). Catalysed by glutamate N-acetyltransferase / amino-acid N-acetyltransferase: argJ.

## Leucine biosynthesis, 2-oxoisovalerate => 2-oxoisocaproate (module M00432, complete in this genome)
1) 3-Methyl-2-oxobutanoic acid + Acetyl-CoA => alpha-Isopropylmalate. alpha-Isopropylmalate + CoA <=> Acetyl-CoA + 3-Methyl-2-oxobutanoic acid + H2O (R01213, EC 2.3.3.13). Catalysed by 2-isopropylmalate synthase: cimA (QI031_14875), QI031_21415.
2) alpha-Isopropylmalate => (2R,3S)-3-Isopropylmalate. alpha-Isopropylmalate <=> 2-Isopropylmaleate + H2O (R03968, EC 4.2.1.33). Catalysed by 3-isopropylmalate/(R)-2-methylmalate dehydratase large subunit: leuC (QI031_06960); 3-isopropylmalate/(R)-2-methylmalate dehydratase small subunit: leuD (QI031_06955). Then: (2R,3S)-3-Isopropylmalate <=> 2-Isopropylmaleate + H2O (R04001, EC 4.2.1.33). Catalysed by 3-isopropylmalate/(R)-2-methylmalate dehydratase large subunit: leuC; 3-isopropylmalate/(R)-2-methylmalate dehydratase small subunit: leuD.
3) (2R,3S)-3-Isopropylmalate => 4-Methyl-2-oxopentanoate. (2R,3S)-3-Isopropylmalate + NAD+ <=> (2S)-2-Isopropyl-3-oxosuccinate + NADH + H+ (R04426, EC 1.1.1.85). Catalysed by 3-isopropylmalate dehydrogenase: leuB (QI031_16575). Then: 4-Methyl-2-oxopentanoate + CO2 <=> (2S)-2-Isopropyl-3-oxosuccinate (R01652). Non-enzymatic.

## Pyruvate oxidation, pyruvate => acetyl-CoA (module M00307, complete in this genome)
1) Pyruvate + Thiamin diphosphate => 2-(alpha-Hydroxyethyl)thiamine diphosphate. Pyruvate + Thiamin diphosphate <=> 2-(alpha-Hydroxyethyl)thiamine diphosphate + CO2 (R00014, EC 1.2.4.1, 2.2.1.6). Catalysed by pyruvate dehydrogenase E1 component subunit alpha: pdhA (QI031_28345); pyruvate dehydrogenase E1 component subunit beta: QI031_10135; acetolactate synthase I/II/III large subunit: QI031_01515, ilvB (QI031_09235), QI031_12405; acetolactate synthase I/III small subunit: ilvN (QI031_00345).
2) 2-(alpha-Hydroxyethyl)thiamine diphosphate + Enzyme N6-(lipoyl)lysine <=> [Dihydrolipoyllysine-residue acetyltransferase] S-acetyldihydrolipoyllysine + Thiamin diphosphate (R03270, EC 1.2.4.1). Catalysed by pyruvate dehydrogenase E1 component subunit alpha: pdhA; pyruvate dehydrogenase E1 component subunit beta: QI031_10135.
3) [Dihydrolipoyllysine-residue acetyltransferase] S-acetyldihydrolipoyllysine => Acetyl-CoA + Enzyme N6-(dihydrolipoyl)lysine. Acetyl-CoA + Enzyme N6-(dihydrolipoyl)lysine <=> CoA + [Dihydrolipoyllysine-residue acetyltransferase] S-acetyldihydrolipoyllysine (R02569, EC 2.3.1.12). Catalysed by pyruvate dehydrogenase E2 component (dihydrolipoyllysine-residue acetyltransferase): QI031_13055.
- Alternative to steps 1-3: Pyruvate => Acetyl-CoA. Pyruvate + CoA + NAD+ <=> Acetyl-CoA + CO2 + NADH + H+ (R00209, EC 1.2.1.104). Catalysed by pyruvate dehydrogenase E1 component subunit alpha: pdhA; pyruvate dehydrogenase E1 component subunit beta: QI031_10135; dihydrolipoyl dehydrogenase: lpdA (QI031_08025); pyruvate dehydrogenase E2 component (dihydrolipoyllysine-residue acetyltransferase): QI031_13055. Alternatively: 2 Reduced ferredoxin + Acetyl-CoA + CO2 + 2 H+ <=> 2 Oxidized ferredoxin + Pyruvate + CoA (R01196, EC 1.2.7.1). Catalysed by pyruvate-ferredoxin/flavodoxin oxidoreductase: nifJ (QI031_07490). Alternatively: Pyruvate + CoA + Oxidized flavodoxin <=> Acetyl-CoA + CO2 + Reduced flavodoxin (R10866, EC 1.2.8.1). Catalysed by pyruvate-ferredoxin/flavodoxin oxidoreductase: nifJ.
4) Enzyme N6-(dihydrolipoyl)lysine => Enzyme N6-(lipoyl)lysine. Enzyme N6-(dihydrolipoyl)lysine + NAD+ <=> Enzyme N6-(lipoyl)lysine + NADH + H+ (R07618, EC 1.8.1.4). Catalysed by dihydrolipoyl dehydrogenase: lpdA.

## Valine/isoleucine biosynthesis, pyruvate => valine / 2-oxobutanoate => isoleucine (module M00019, partly present)
1) Pyruvate => (S)-2-Acetolactate. (S)-2-Acetolactate + CO2 <=> 2 Pyruvate (R00226, EC 2.2.1.6). Catalysed by acetolactate synthase I/II/III large subunit: QI031_01515, ilvB, QI031_12405; acetolactate synthase I/III small subunit: ilvN.
2) (S)-2-Acetolactate <=> 3-Hydroxy-3-methyl-2-oxobutanoic acid (R05071, EC 1.1.1.86). Catalysed by ketol-acid reductoisomerase: ilvC (QI031_09945).
3) 3-Hydroxy-3-methyl-2-oxobutanoic acid => (R)-2,3-Dihydroxy-3-methylbutanoate. (R)-2,3-Dihydroxy-3-methylbutanoate + NADP+ <=> 3-Hydroxy-3-methyl-2-oxobutanoic acid + NADPH + H+ (R04440, EC 1.1.1.86). Catalysed by ketol-acid reductoisomerase: ilvC.
- Alternative to steps 2-3: (S)-2-Acetolactate => (R)-2,3-Dihydroxy-3-methylbutanoate. (R)-2,3-Dihydroxy-3-methylbutanoate + NADP+ <=> (S)-2-Acetolactate + NADPH + H+ (R04439, EC 1.1.1.86). Catalysed by ketol-acid reductoisomerase: ilvC.
4) (R)-2,3-Dihydroxy-3-methylbutanoate => 3-Methyl-2-oxobutanoic acid. (R)-2,3-Dihydroxy-3-methylbutanoate <=> 3-Methyl-2-oxobutanoic acid + H2O (R04441, EC 4.2.1.9). Catalysed by dihydroxy-acid dehydratase: ilvD (QI031_08890), ilvD (QI031_12990).
5) 3-Methyl-2-oxobutanoic acid <=> L-Valine. Reaction R01214. No gene is listed for this step.
6) New starting compound: 2-Oxobutanoate => (S)-2-Aceto-2-hydroxybutanoate. Pyruvate + 2-Oxobutanoate <=> (S)-2-Aceto-2-hydroxybutanoate + CO2 (R08648, EC 2.2.1.6). Catalysed by acetolactate synthase I/II/III large subunit: QI031_01515, ilvB, QI031_12405; acetolactate synthase I/III small subunit: ilvN.
7) (S)-2-Aceto-2-hydroxybutanoate <=> (R)-3-Hydroxy-3-methyl-2-oxopentanoate (R05069, EC 1.1.1.86). Catalysed by ketol-acid reductoisomerase: ilvC.
8) (R)-3-Hydroxy-3-methyl-2-oxopentanoate => (R)-2,3-Dihydroxy-3-methylpentanoate. (R)-2,3-Dihydroxy-3-methylpentanoate + NADP+ <=> (R)-3-Hydroxy-3-methyl-2-oxopentanoate + NADPH + H+ (R05068, EC 1.1.1.86). Catalysed by ketol-acid reductoisomerase: ilvC.
9) (R)-2,3-Dihydroxy-3-methylpentanoate => (S)-3-Methyl-2-oxopentanoic acid. (R)-2,3-Dihydroxy-3-methylpentanoate <=> (S)-3-Methyl-2-oxopentanoic acid + H2O (R05070, EC 4.2.1.9). Catalysed by dihydroxy-acid dehydratase: ilvD.
10) (S)-3-Methyl-2-oxopentanoic acid <=> L-Isoleucine. Reaction R02199. No gene is listed for this step.

## Ectoine biosynthesis, aspartate => ectoine (module M00033, partly present)
1) L-Aspartate => 4-Phospho-L-aspartate. ATP + L-Aspartate <=> ADP + 4-Phospho-L-aspartate (R00480, EC 2.7.2.4). Catalysed by aspartate kinase: QI031_06640.
2) 4-Phospho-L-aspartate => L-Aspartate 4-semialdehyde. L-Aspartate 4-semialdehyde + Orthophosphate + NADP+ <=> 4-Phospho-L-aspartate + NADPH + H+ (R02291, EC 1.2.1.11). Catalysed by aspartate-semialdehyde dehydrogenase: QI031_03865.
3) L-Aspartate 4-semialdehyde => L-2,4-Diaminobutanoate. L-Glutamate + L-Aspartate 4-semialdehyde <=> 2-Oxoglutarate + L-2,4-Diaminobutanoate (R06977, EC 2.6.1.76). Catalysed by diaminobutyrate-2-oxoglutarate transaminase: QI031_26900.
4) L-2,4-Diaminobutanoate => N(gamma)-Acetyldiaminobutyrate. Reaction R06978. No gene is listed for this step.
5) N(gamma)-Acetyldiaminobutyrate => Ectoine. Reaction R06979. No gene is listed for this step.

## Isoleucine biosynthesis, pyruvate => 2-oxobutanoate (module M00535, partly present)
1) Pyruvate => (R)-2-Methylmalate. Reaction R07399. No gene is listed for this step.
2) (R)-2-Methylmalate => 2-Methylmaleate. (R)-2-Methylmalate <=> 2-Methylmaleate + H2O (R03896, EC 4.2.1.35). Catalysed by 3-isopropylmalate/(R)-2-methylmalate dehydratase large subunit: leuC; 3-isopropylmalate/(R)-2-methylmalate dehydratase small subunit: leuD.
3) 2-Methylmaleate => D-erythro-3-Methylmalate. 2-Methylmaleate + H2O <=> D-erythro-3-Methylmalate (R03898, EC 4.2.1.35). Catalysed by 3-isopropylmalate/(R)-2-methylmalate dehydratase large subunit: leuC; 3-isopropylmalate/(R)-2-methylmalate dehydratase small subunit: leuD.
4) D-erythro-3-Methylmalate => 2-Oxobutanoate. 2-Oxobutanoate + CO2 + NADH + H+ <=> D-erythro-3-Methylmalate + NAD+ (R00994, EC 1.1.1.85). Catalysed by 3-isopropylmalate dehydrogenase: leuB.

## Further reactions
- Links 2-Oxoglutarate + L-Phenylalanine and L-Glutamate + Phenylpyruvate. L-Phenylalanine + 2-Oxoglutarate <=> Phenylpyruvate + L-Glutamate (R00694, EC 2.6.1.1). Catalysed by aspartate aminotransferase: QI031_09350.
- Links 2-Oxoglutarate + L-Tyrosine and L-Glutamate + 3-(4-Hydroxyphenyl)pyruvate. L-Tyrosine + 2-Oxoglutarate <=> 3-(4-Hydroxyphenyl)pyruvate + L-Glutamate (R00734, EC 2.6.1.1). Catalysed by aspartate aminotransferase: QI031_09350.
- 2-Oxoglutarate => Succinyl-CoA. 2-Oxoglutarate + CoA + NAD+ <=> Succinyl-CoA + CO2 + NADH + H+ (R08549, EC 1.2.1.105). Catalysed by dihydrolipoyl dehydrogenase: lpdA.
- 2-Oxoadipate => Glutaryl-CoA. 2-Oxoadipate + CoA + NAD+ <=> Glutaryl-CoA + CO2 + NADH + H+ (R01933, EC 1.2.1.-). Catalysed by dihydrolipoyl dehydrogenase: lpdA.
- 3-Methyl-2-oxobutanoic acid => 2-Methylpropanoyl-CoA. 3-Methyl-2-oxobutanoic acid + CoA + NAD+ <=> 2-Methylpropanoyl-CoA + CO2 + NADH + H+ (R01210, EC 1.2.1.25). Catalysed by dihydrolipoyl dehydrogenase: lpdA.
- (S)-3-Methyl-2-oxopentanoic acid => (S)-2-Methylbutanoyl-CoA. (S)-3-Methyl-2-oxopentanoic acid + CoA + NAD+ <=> (S)-2-Methylbutanoyl-CoA + CO2 + NADH + H+ (R03171, EC 1.2.1.25). Catalysed by dihydrolipoyl dehydrogenase: lpdA.
- Oxaloacetate <=> L-Aspartate. L-Aspartate + 2-Oxoglutarate <=> Oxaloacetate + L-Glutamate (R00355, EC 2.6.1.1). Catalysed by aspartate aminotransferase: QI031_09350.
- alpha-Isopropylmalate => (2R,3S)-3-Isopropylmalate. (2R,3S)-3-Isopropylmalate <=> alpha-Isopropylmalate (R10170, EC 4.2.1.33). Catalysed by 3-isopropylmalate/(R)-2-methylmalate dehydratase large subunit: leuC; 3-isopropylmalate/(R)-2-methylmalate dehydratase small subunit: leuD.
- (2R,3S)-3-Isopropylmalate => 4-Methyl-2-oxopentanoate. (2R,3S)-3-Isopropylmalate + NAD+ <=> 4-Methyl-2-oxopentanoate + CO2 + NADH + H+ (R10052, EC 1.1.1.85). Catalysed by 3-isopropylmalate dehydrogenase: leuB.
- 4-Methyl-2-oxopentanoate => 3-Methylbutanoyl-CoA. 4-Methyl-2-oxopentanoate + CoA + NAD+ <=> 3-Methylbutanoyl-CoA + CO2 + NADH + H+ (R01651, EC 1.2.1.25). Catalysed by dihydrolipoyl dehydrogenase: lpdA.
- L-Alanine <=> Pyruvate. L-Alanine + Glyoxylate <=> Pyruvate + Glycine (R00369, EC 2.6.1.44). Catalysed by alanine-glyoxylate transaminase / serine-glyoxylate transaminase / serine-pyruvate transaminase: QI031_15065.
- 2-(2'-Methylthio)ethylmalic acid <=> 3-(2'-Methylthio)ethylmalic acid (R08620, EC 4.2.1.170). Catalysed by 3-isopropylmalate/(R)-2-methylmalate dehydratase large subunit: leuC.
- 2-(3'-Methylthio)propylmalic acid <=> 3-(3'-Methylthio)propylmalic acid (R08624, EC 4.2.1.170). Catalysed by 3-isopropylmalate/(R)-2-methylmalate dehydratase large subunit: leuC.
- 2-(4'-Methylthio)butylmalic acid <=> 3-(4'-Methylthio)butylmalic acid (R08628, EC 4.2.1.170). Catalysed by 3-isopropylmalate/(R)-2-methylmalate dehydratase large subunit: leuC.
- 2-(5'-Methylthio)pentylmalic acid <=> 3-(5'-Methylthio)pentylmalic acid (R08634, EC 4.2.1.170). Catalysed by 3-isopropylmalate/(R)-2-methylmalate dehydratase large subunit: leuC.
- 2-(6'-Methylthio)hexylmalic acid <=> 3-(6'-Methylthio)hexylmalic acid (R08641, EC 4.2.1.170). Catalysed by 3-isopropylmalate/(R)-2-methylmalate dehydratase large subunit: leuC.
- 2-(7'-Methylthio)heptylmalic acid <=> 3-(7'-Methylthio)heptylmalic acid (R08645, EC 4.2.1.170). Catalysed by 3-isopropylmalate/(R)-2-methylmalate dehydratase large subunit: leuC.

## Modules complete in this genome
- Ornithine biosynthesis, glutamate => ornithine (M00028)
- Citrate cycle, first carbon oxidation, oxaloacetate => 2-oxoglutarate (M00010)
- Leucine biosynthesis, 2-oxoisovalerate => 2-oxoisocaproate (M00432)
- Pyruvate oxidation, pyruvate => acetyl-CoA (M00307)
